# Cardiolipin Biosynthesis CL(18:1(9Z)/14:0/18:2(9Z,12Z)/22:5(4Z,7Z,10Z,13Z,16Z)) (SMP0651805)

Organism: Rattus norvegicus
Category: Metabolite Pathway / Metabolic
Propagated by homology from SMP0213924

## Summary
Cardiolipin (CL) is an important component of the inner mitochondrial membrane where it constitutes about 20% of the total lipid composition. It is essential for the optimal function of numerous enzymes that are involved in mitochondrial energy metabolism (Wikipedia). Cardiolipin biosynthesis occurs mainly in the mitochondria, but there also exists an alternative synthesis route for CDP-diacylglycerol that takes place in the endoplasmic reticulum. This second route may supplement this pathway. All membrane-localized enzymes are coloured dark green in the image. First, dihydroxyacetone phosphate (or glycerone phosphate) from glycolysis is used by the cytosolic enzyme glycerol-3-phosphate dehydrogenase [NAD(+)] to synthesize sn-glycerol 3-phosphate. Second, the mitochondrial outer membrane enzyme glycerol-3-phosphate acyltransferase esterifies an acyl-group to the sn-1 position of sn-glycerol 3-phosphate to form 1-acyl-sn-glycerol 3-phosphate (lysophosphatidic acid or LPA). Third, the enzyme 1-acyl-sn-glycerol-3-phosphate acyltransferase converts LPA into phosphatidic acid (PA or 1,2-diacyl-sn-glycerol 3-phosphate) by esterifying an acyl-group to the sn-2 position of the glycerol backbone. PA is then transferred to the inner mitochondrial membrane to continue cardiolipin synthesis. Fourth, magnesium-dependent phosphatidate cytidylyltransferase catalyzes the conversion of PA into CDP-diacylglycerol. Fifth, CDP-diacylglycerol--glycerol-3-phosphate 3-phosphatidyltransferase synthesizes phosphatidylglycerophosphate (PGP). Sixth, phosphatidylglycerophosphatase and protein-tyrosine phosphatase dephosphorylates PGP to form phosphatidylglycerol (PG). Last, cardiolipin synthase catalyzes the synthesis of cardiolipin by transferring a phosphatidyl group from a second CDP-diacylglycerol to PG. It requires a divalent metal cation cofactor.

## References
PMID 15057822, PMID 22673903, PMID 15489334, PMID 15632090